One subsystem of Glutamicibacter_sp_S1_bc1_testmultiplegenomes (TheMEMOLab/SalmonMicrobialGenomeAtlas_SMGA), a genome-scale metabolic model of an organism or community that the file does not name: 51 reactions and 26 genes.

- H+ + Malonyl-[acyl-carrier protein] + Octanoyl-ACP (n-C8:0ACP) → 3-Oxodecanoyl-[acyl-carrier protein] + acyl carrier protein + CO2 in the cytosol. 3-oxoacyl-[acyl-carrier-protein] synthase (n-C10:0) (EC 2.3.1.86), encoded by Glutamicibacter_sp._S1_bc1__testmultiplegenomes.RAST.CDS.3664.
- 3-Oxodecanoyl-[acyl-carrier protein] + H+ + NADPH ⇌ (R)-3-Hydroxydecanoyl-[acyl-carrier protein] + NADP+ in the cytosol. 3-oxoacyl-[acyl-carrier-protein] reductase (n-C10:0) (EC 1.1.1.100, 2.3.1.-, 2.3.1.85), encoded by Glutamicibacter_sp._S1_bc1__testmultiplegenomes.RAST.CDS.3727.
- acyl carrier protein + ATP + tetradecenoate (n-C14:1) → AMP + Diphosphate + cis-tetradec-7-enoyl-[acyl-carrier protein] (n-C14:1) in the cytosol. acyl-[acyl-carrier-protein] synthetase  (n-C14:1) (EC 6.2.1.20), encoded by Glutamicibacter_sp._S1_bc1__testmultiplegenomes.RAST.CDS.3665.
- acyl carrier protein + ATP + Hexadecenoate (n-C16:1) → AMP + cis-hexadec-9-enoyl-[acyl-carrier protein] (n-C16:1) + Diphosphate in the cytosol. acyl-[acyl-carrier-protein] synthetase  (n-C16:1), encoded by Glutamicibacter_sp._S1_bc1__testmultiplegenomes.RAST.CDS.3665.
- acyl carrier protein + ATP + laurate → AMP + Dodecanoyl-ACP (n-C12:0ACP) + Diphosphate in the cytosol. acyl-[acyl-carrier-protein] synthetase  (n-C12:0) (EC 6.2.1.), encoded by Glutamicibacter_sp._S1_bc1__testmultiplegenomes.RAST.CDS.3665.
- Dodecanoyl-ACP (n-C12:0ACP) + H+ + Malonyl-[acyl-carrier protein] → 3-Oxotetradecanoyl-[acyl-carrier protein] + acyl carrier protein + CO2 in the cytosol. 3-oxoacyl-[acyl-carrier-protein] synthase (n-C14:0) (EC 2.3.1.86), encoded by Glutamicibacter_sp._S1_bc1__testmultiplegenomes.RAST.CDS.3664.
- 3-Oxotetradecanoyl-[acyl-carrier protein] + H+ + NADPH ⇌ (R)-3-Hydroxytetradecanoyl-[acyl-carrier protein] + NADP+ in the cytosol. 3-oxoacyl-[acyl-carrier-protein] reductase (n-C14:0) (EC 1.1.1.100, 2.3.1.-, 2.3.1.85), encoded by Glutamicibacter_sp._S1_bc1__testmultiplegenomes.RAST.CDS.3727.
- acyl carrier protein + ATP + Decanoate (n-C10:0) → AMP + Decanoyl-ACP (n-C10:0ACP) + Diphosphate in the cytosol. acyl-[acyl-carrier-protein] synthetase  (n-C10:0) (EC 6.2.1.20), encoded by Glutamicibacter_sp._S1_bc1__testmultiplegenomes.RAST.CDS.3665.
- Decanoyl-ACP (n-C10:0ACP) + H+ + Malonyl-[acyl-carrier protein] → 3-Oxododecanoyl-[acyl-carrier protein] + acyl carrier protein + CO2 in the cytosol. 3-oxoacyl-[acyl-carrier-protein] synthase (n-C12:0) (EC 2.3.1.86), encoded by Glutamicibacter_sp._S1_bc1__testmultiplegenomes.RAST.CDS.3664.
- 3-Oxododecanoyl-[acyl-carrier protein] + H+ + NADPH ⇌ (R)-3-Hydroxydodecanoyl-[acyl-carrier protein] + NADP+ in the cytosol. 3-oxoacyl-[acyl-carrier-protein] reductase (n-C12:0) (EC 1.1.1.100, 2.3.1.-, 2.3.1.85), encoded by Glutamicibacter_sp._S1_bc1__testmultiplegenomes.RAST.CDS.3727.
- H+ + Malonyl-[acyl-carrier protein] + Myristoyl-ACP (n-C14:0ACP) → 3-Oxohexadecanoyl-[acyl-carrier protein] + acyl carrier protein + CO2 in the cytosol. 3-oxoacyl-[acyl-carrier-protein] synthase (n-C16:0) (EC 2.3.1.86), encoded by Glutamicibacter_sp._S1_bc1__testmultiplegenomes.RAST.CDS.3664.
- 3-Oxohexadecanoyl-[acyl-carrier protein] + H+ + NADPH ⇌ R-3-hydroxypalmitoyl-[acyl-carrier protein] + NADP+ in the cytosol. 3-oxoacyl-[acyl-carrier-protein] reductase (n-C16:0) (EC 1.1.1.100, 2.3.1.-, 2.3.1.85), encoded by Glutamicibacter_sp._S1_bc1__testmultiplegenomes.RAST.CDS.3727.
- H+ + Malonyl-[acyl-carrier protein] + Palmitoyl-ACP (n-C16:0ACP) → 3-Oxooctadecanoyl-[acyl-carrier protein] + acyl carrier protein + CO2 in the cytosol. 3-oxoacyl-[acyl-carrier-protein] synthase (n-C18:0) (EC 2.3.1.41), encoded by Glutamicibacter_sp._S1_bc1__testmultiplegenomes.RAST.CDS.3664.
- 3-Oxooctadecanoyl-[acyl-carrier protein] + H+ + NADPH ⇌ (R)-3-Hydroxyoctadecanoyl-[acyl-carrier protein] + NADP+ in the cytosol. 3-oxoacyl-[acyl-carrier-protein] reductase (n-C18:0) (EC 1.1.1.100), encoded by Glutamicibacter_sp._S1_bc1__testmultiplegenomes.RAST.CDS.3727.
- Butyryl-ACP (n-C4:0ACP) + H+ + Malonyl-[acyl-carrier protein] → 3-Oxohexanoyl-[acyl-carrier protein] + acyl carrier protein + CO2 in the cytosol. 3-oxoacyl-[acyl-carrier-protein] synthase (n-C6:0) (EC 2.3.1.86), encoded by Glutamicibacter_sp._S1_bc1__testmultiplegenomes.RAST.CDS.3664.
- 3-Oxohexanoyl-[acyl-carrier protein] + H+ + NADPH ⇌ (R)-3-Hydroxyhexanoyl-[acyl-carrier protein] + NADP+ in the cytosol. 3-oxoacyl-[acyl-carrier-protein] reductase (n-C6:0) (EC 1.1.1.100, 2.3.1.-, 2.3.1.85), encoded by Glutamicibacter_sp._S1_bc1__testmultiplegenomes.RAST.CDS.3727.
- H+ + Hexanoyl-ACP (n-C6:0ACP) + Malonyl-[acyl-carrier protein] → 3-Oxooctanoyl-[acyl-carrier protein] + acyl carrier protein + CO2 in the cytosol. 3-oxoacyl-[acyl-carrier-protein] synthase (n-C8:0) (EC 2.3.1.86), encoded by Glutamicibacter_sp._S1_bc1__testmultiplegenomes.RAST.CDS.3664.
- 3-Oxooctanoyl-[acyl-carrier protein] + H+ + NADPH ⇌ (R)-3-Hydroxyoctanoyl-[acyl-carrier protein] + NADP+ in the cytosol. 3-oxoacyl-[acyl-carrier-protein] reductase (n-C8:0) (EC 1.1.1.100, 2.3.1.-, 2.3.1.85), encoded by Glutamicibacter_sp._S1_bc1__testmultiplegenomes.RAST.CDS.3727.
- FAD + Hexanoyl-CoA (n-C6:0CoA) ⇌ FADH2 + trans-Hex-2-enoyl-CoA in the cytosol. acyl-CoA dehydrogenase (hexanoyl-CoA) (EC 1.3.99.3), encoded by (Glutamicibacter_sp._S1_bc1__testmultiplegenomes.RAST.CDS.2392 or Glutamicibacter_sp._S1_bc1__testmultiplegenomes.RAST.CDS.1775 or Glutamicibacter_sp._S1_bc1__testmultiplegenomes.RAST.CDS.2175 or Glutamicibacter_sp._S1_bc1__testmultiplegenomes.RAST.CDS.2264 or Glutamicibacter_sp._S1_bc1__testmultiplegenomes.RAST.CDS.2257 or Glutamicibacter_sp._S1_bc1__testmultiplegenomes.RAST.CDS.1021 or Glutamicibacter_sp._S1_bc1__testmultiplegenomes.RAST.CDS.1774) or Glutamicibacter_sp._S1_bc1__testmultiplegenomes.RAST.CDS.3757.
- (S)-3-Hydroxyhexanoyl-CoA ⇌ H2O + trans-Hex-2-enoyl-CoA in the cytosol. 3-hydroxyacyl-CoA dehydratase (3-hydroxyhexanoyl-CoA) (EC 4.2.1.17, 4.2.1.74), encoded by Glutamicibacter_sp._S1_bc1__testmultiplegenomes.RAST.CDS.884 or Glutamicibacter_sp._S1_bc1__testmultiplegenomes.RAST.CDS.443.
- FAD + Octanoyl-CoA (n-C8:0CoA) ⇌ FADH2 + trans-Oct-2-enoyl-CoA in the cytosol. acyl-CoA dehydrogenase (octanoyl-CoA) (EC 1.3.3.6, 1.3.8.7, 1.3.8.8), encoded by (Glutamicibacter_sp._S1_bc1__testmultiplegenomes.RAST.CDS.1775 or Glutamicibacter_sp._S1_bc1__testmultiplegenomes.RAST.CDS.2175 or Glutamicibacter_sp._S1_bc1__testmultiplegenomes.RAST.CDS.2392 or Glutamicibacter_sp._S1_bc1__testmultiplegenomes.RAST.CDS.2264 or Glutamicibacter_sp._S1_bc1__testmultiplegenomes.RAST.CDS.1021 or Glutamicibacter_sp._S1_bc1__testmultiplegenomes.RAST.CDS.2257 or Glutamicibacter_sp._S1_bc1__testmultiplegenomes.RAST.CDS.1774) or Glutamicibacter_sp._S1_bc1__testmultiplegenomes.RAST.CDS.3757.
- (S)-3-Hydroxyoctanoyl-CoA ⇌ H2O + trans-Oct-2-enoyl-CoA in the cytosol. 3-hydroxyacyl-CoA dehydratase (3-hydroxyoctanoyl-CoA) (EC 4.2.1.17, 4.2.1.74), encoded by Glutamicibacter_sp._S1_bc1__testmultiplegenomes.RAST.CDS.884 or Glutamicibacter_sp._S1_bc1__testmultiplegenomes.RAST.CDS.443.
- Decanoyl-CoA (n-C10:0CoA) + FAD ⇌ trans-Dec-2-enoyl-CoA + FADH2 in the cytosol. acyl-CoA dehydrogenase (decanoyl-CoA) (EC 1.3.99.3), encoded by (Glutamicibacter_sp._S1_bc1__testmultiplegenomes.RAST.CDS.2264 or Glutamicibacter_sp._S1_bc1__testmultiplegenomes.RAST.CDS.1775 or Glutamicibacter_sp._S1_bc1__testmultiplegenomes.RAST.CDS.2175 or Glutamicibacter_sp._S1_bc1__testmultiplegenomes.RAST.CDS.2392 or Glutamicibacter_sp._S1_bc1__testmultiplegenomes.RAST.CDS.1021 or Glutamicibacter_sp._S1_bc1__testmultiplegenomes.RAST.CDS.1774 or Glutamicibacter_sp._S1_bc1__testmultiplegenomes.RAST.CDS.2257) or Glutamicibacter_sp._S1_bc1__testmultiplegenomes.RAST.CDS.3757.
- (S)-3-Hydroxydecanoyl-CoA ⇌ trans-Dec-2-enoyl-CoA + H2O in the cytosol. 3-hydroxyacyl-CoA dehydratase (3-hydroxydecanoyl-CoA) (EC 4.2.1.17, 4.2.1.74), encoded by Glutamicibacter_sp._S1_bc1__testmultiplegenomes.RAST.CDS.443 or Glutamicibacter_sp._S1_bc1__testmultiplegenomes.RAST.CDS.884.
- Dodecanoyl-CoA (n-C12:0CoA) + FAD ⇌ trans-Dodec-2-enoyl-CoA + FADH2 in the cytosol. acyl-CoA dehydrogenase (dodecanoyl-CoA) (EC 1.3.3.6, 1.3.8.7, 1.3.8.8), encoded by (Glutamicibacter_sp._S1_bc1__testmultiplegenomes.RAST.CDS.2264 or Glutamicibacter_sp._S1_bc1__testmultiplegenomes.RAST.CDS.2392 or Glutamicibacter_sp._S1_bc1__testmultiplegenomes.RAST.CDS.1775 or Glutamicibacter_sp._S1_bc1__testmultiplegenomes.RAST.CDS.2175 or Glutamicibacter_sp._S1_bc1__testmultiplegenomes.RAST.CDS.1021 or Glutamicibacter_sp._S1_bc1__testmultiplegenomes.RAST.CDS.1774 or Glutamicibacter_sp._S1_bc1__testmultiplegenomes.RAST.CDS.2257) or Glutamicibacter_sp._S1_bc1__testmultiplegenomes.RAST.CDS.3757.
- (S)-3-Hydroxydodecanoyl-CoA ⇌ trans-Dodec-2-enoyl-CoA + H2O in the cytosol. 3-hydroxyacyl-CoA dehydratase (3-hydroxydodecanoyl-CoA) (EC 4.2.1.17, 4.2.1.74), encoded by Glutamicibacter_sp._S1_bc1__testmultiplegenomes.RAST.CDS.443 or Glutamicibacter_sp._S1_bc1__testmultiplegenomes.RAST.CDS.884.
- 2-Methylprop-2-enoyl-CoA + H2O → (S)-3-Hydroxyisobutyryl-CoA in the cytosol. 3-hydroxyacyl-CoA dehydratase (3-hydroxyisobutyryl-CoA) (EC 4.2.1.17), encoded by Glutamicibacter_sp._S1_bc1__testmultiplegenomes.RAST.CDS.884 or Glutamicibacter_sp._S1_bc1__testmultiplegenomes.RAST.CDS.443.
- (R)-3-hydroxybutanoyl-CoA(4-) ⇌ crotonoyl-CoA(4-) + H2O in the cytosol. 3-hydroxyacyl-CoA ((R)-3-hydroxybutanoyl-CoA), encoded by Glutamicibacter_sp._S1_bc1__testmultiplegenomes.RAST.CDS.2028.
- (S)-3-hydroxybutanoyl-CoA(4-) ⇌ crotonoyl-CoA(4-) + H2O in the cytosol. 3-hydroxyacyl-CoA dehydratase (3-hydroxybutanoyl-CoA) (EC 4.2.1.150, 4.2.1.17, 4.2.1.55), encoded by Glutamicibacter_sp._S1_bc1__testmultiplegenomes.RAST.CDS.443 or Glutamicibacter_sp._S1_bc1__testmultiplegenomes.RAST.CDS.884.
- (S)-3-Hydroxytetradecanoyl-CoA ⇌ H2O + trans-Tetradec-2-enoyl-CoA in the cytosol. 3-hydroxyacyl-CoA dehydratase (3-hydroxytetradecanoyl-CoA) (EC 4.2.1.17, 4.2.1.74), encoded by Glutamicibacter_sp._S1_bc1__testmultiplegenomes.RAST.CDS.443 or Glutamicibacter_sp._S1_bc1__testmultiplegenomes.RAST.CDS.884.
- FAD + Tetradecanoyl-CoA (n-C14:0CoA) ⇌ FADH2 + trans-Tetradec-2-enoyl-CoA in the cytosol. acyl-CoA dehydrogenase (tetradecanoyl-CoA) (EC 1.3.3.6, 1.3.8.7, 1.3.8.8), encoded by (Glutamicibacter_sp._S1_bc1__testmultiplegenomes.RAST.CDS.2264 or Glutamicibacter_sp._S1_bc1__testmultiplegenomes.RAST.CDS.1775 or Glutamicibacter_sp._S1_bc1__testmultiplegenomes.RAST.CDS.2392 or Glutamicibacter_sp._S1_bc1__testmultiplegenomes.RAST.CDS.2175 or Glutamicibacter_sp._S1_bc1__testmultiplegenomes.RAST.CDS.1021 or Glutamicibacter_sp._S1_bc1__testmultiplegenomes.RAST.CDS.2257 or Glutamicibacter_sp._S1_bc1__testmultiplegenomes.RAST.CDS.1774) or Glutamicibacter_sp._S1_bc1__testmultiplegenomes.RAST.CDS.3757.
- (S)-3-Hydroxyhexadecanoyl-CoA ⇌ H2O + trans-Hexadec-2-enoyl-CoA in the cytosol. 3-hydroxyacyl-CoA dehydratase (3-hydroxyhexadecanoyl-CoA) (EC 4.2.1.17, 4.2.1.74), encoded by Glutamicibacter_sp._S1_bc1__testmultiplegenomes.RAST.CDS.884 or Glutamicibacter_sp._S1_bc1__testmultiplegenomes.RAST.CDS.443.
- FAD + Palmitoyl-CoA (n-C16:0CoA) ⇌ FADH2 + trans-Hexadec-2-enoyl-CoA in the cytosol. acyl-CoA dehydrogenase (hexadecanoyl-CoA) (EC 1.3.3.6, 1.3.8.7, 1.3.8.8), encoded by (Glutamicibacter_sp._S1_bc1__testmultiplegenomes.RAST.CDS.2175 or Glutamicibacter_sp._S1_bc1__testmultiplegenomes.RAST.CDS.1775 or Glutamicibacter_sp._S1_bc1__testmultiplegenomes.RAST.CDS.2392 or Glutamicibacter_sp._S1_bc1__testmultiplegenomes.RAST.CDS.2264 or Glutamicibacter_sp._S1_bc1__testmultiplegenomes.RAST.CDS.1021 or Glutamicibacter_sp._S1_bc1__testmultiplegenomes.RAST.CDS.2257 or Glutamicibacter_sp._S1_bc1__testmultiplegenomes.RAST.CDS.1774) or Glutamicibacter_sp._S1_bc1__testmultiplegenomes.RAST.CDS.3757.
- 2-methylcrotonoyl-CoA(4-) + H2O ⇌ (2S,3S)-3-hydroxy-2-methylbutanoyl-CoA(4-) in the cytosol. 2-Methylprop-2-enoyl-CoA (2-Methylbut-2-enoyl-CoA), encoded by Glutamicibacter_sp._S1_bc1__testmultiplegenomes.RAST.CDS.443 or Glutamicibacter_sp._S1_bc1__testmultiplegenomes.RAST.CDS.884.
- (2S,3S)-3-hydroxy-2-methylbutanoyl-CoA(4-) + NAD+ ⇌ 2-methylacetoacetyl-CoA(4-) + H+ + NADH in the cytosol. 3-hydroxyacyl-CoA dehydrogenase (2-Methylacetoacetyl-CoA) (EC 1.1.1.178, 1.1.1.35), encoded by Glutamicibacter_sp._S1_bc1__testmultiplegenomes.RAST.CDS.443 or Glutamicibacter_sp._S1_bc1__testmultiplegenomes.RAST.CDS.883 or Glutamicibacter_sp._S1_bc1__testmultiplegenomes.RAST.CDS.2585 or Glutamicibacter_sp._S1_bc1__testmultiplegenomes.RAST.CDS.1502 or Glutamicibacter_sp._S1_bc1__testmultiplegenomes.RAST.CDS.232.
- ATP + CoA + tetradecanoate (n-C14:0) → AMP + Diphosphate + Tetradecanoyl-CoA (n-C14:0CoA) in the cytosol. Fatty-Acid- Coenzyme A Ligase (Tetradecanoate), encoded by Glutamicibacter_sp._S1_bc1__testmultiplegenomes.RAST.CDS.2762 or Glutamicibacter_sp._S1_bc1__testmultiplegenomes.RAST.CDS.1393 or Glutamicibacter_sp._S1_bc1__testmultiplegenomes.RAST.CDS.2394 or Glutamicibacter_sp._S1_bc1__testmultiplegenomes.RAST.CDS.1823 or Glutamicibacter_sp._S1_bc1__testmultiplegenomes.RAST.CDS.1317 or Glutamicibacter_sp._S1_bc1__testmultiplegenomes.RAST.CDS.661 or Glutamicibacter_sp._S1_bc1__testmultiplegenomes.RAST.CDS.3294 or Glutamicibacter_sp._S1_bc1__testmultiplegenomes.RAST.CDS.2438.
- ATP + CoA + Hexadecanoate (n-C16:0) → AMP + Palmitoyl-CoA (n-C16:0CoA) + Diphosphate in the cytosol. C160 Fatty Acid Activation, encoded by Glutamicibacter_sp._S1_bc1__testmultiplegenomes.RAST.CDS.2438 or Glutamicibacter_sp._S1_bc1__testmultiplegenomes.RAST.CDS.1317 or Glutamicibacter_sp._S1_bc1__testmultiplegenomes.RAST.CDS.661 or Glutamicibacter_sp._S1_bc1__testmultiplegenomes.RAST.CDS.3294 or Glutamicibacter_sp._S1_bc1__testmultiplegenomes.RAST.CDS.2394 or Glutamicibacter_sp._S1_bc1__testmultiplegenomes.RAST.CDS.1823 or Glutamicibacter_sp._S1_bc1__testmultiplegenomes.RAST.CDS.2762 or Glutamicibacter_sp._S1_bc1__testmultiplegenomes.RAST.CDS.1393.
- ATP + CoA + Hexadecenoate (n-C16:1) ⇌ AMP + Hexadecenoyl-CoA (n-C16:1CoA) + Diphosphate in the cytosol. Fatty-Acid- Coenzyme A Ligase (Hexadecenoate), encoded by Glutamicibacter_sp._S1_bc1__testmultiplegenomes.RAST.CDS.1393 or Glutamicibacter_sp._S1_bc1__testmultiplegenomes.RAST.CDS.2762 or Glutamicibacter_sp._S1_bc1__testmultiplegenomes.RAST.CDS.1823 or Glutamicibacter_sp._S1_bc1__testmultiplegenomes.RAST.CDS.2394 or Glutamicibacter_sp._S1_bc1__testmultiplegenomes.RAST.CDS.3294 or Glutamicibacter_sp._S1_bc1__testmultiplegenomes.RAST.CDS.1317 or Glutamicibacter_sp._S1_bc1__testmultiplegenomes.RAST.CDS.661 or Glutamicibacter_sp._S1_bc1__testmultiplegenomes.RAST.CDS.2438.
- ATP + CoA + octadecanoate (n-C18:0) → AMP + Diphosphate + Stearoyl-CoA (n-C18:0CoA) in the cytosol. C180 Fatty Acid Activation, encoded by Glutamicibacter_sp._S1_bc1__testmultiplegenomes.RAST.CDS.3294 or Glutamicibacter_sp._S1_bc1__testmultiplegenomes.RAST.CDS.1317 or Glutamicibacter_sp._S1_bc1__testmultiplegenomes.RAST.CDS.661 or Glutamicibacter_sp._S1_bc1__testmultiplegenomes.RAST.CDS.2438 or Glutamicibacter_sp._S1_bc1__testmultiplegenomes.RAST.CDS.1393 or Glutamicibacter_sp._S1_bc1__testmultiplegenomes.RAST.CDS.2762 or Glutamicibacter_sp._S1_bc1__testmultiplegenomes.RAST.CDS.1823 or Glutamicibacter_sp._S1_bc1__testmultiplegenomes.RAST.CDS.2394.
- ATP + CoA + octadecenoate (n-C18:1) → AMP + Octadecenoyl-CoA (n-C18:1CoA) + Diphosphate in the cytosol. C181 Fatty Acid Activation, encoded by Glutamicibacter_sp._S1_bc1__testmultiplegenomes.RAST.CDS.2394 or Glutamicibacter_sp._S1_bc1__testmultiplegenomes.RAST.CDS.1823 or Glutamicibacter_sp._S1_bc1__testmultiplegenomes.RAST.CDS.2762 or Glutamicibacter_sp._S1_bc1__testmultiplegenomes.RAST.CDS.1393 or Glutamicibacter_sp._S1_bc1__testmultiplegenomes.RAST.CDS.2438 or Glutamicibacter_sp._S1_bc1__testmultiplegenomes.RAST.CDS.661 or Glutamicibacter_sp._S1_bc1__testmultiplegenomes.RAST.CDS.1317 or Glutamicibacter_sp._S1_bc1__testmultiplegenomes.RAST.CDS.3294.
- ATP + CoA + Fatty acid (Anteiso-C15:0) ⇌ fa4coa,Anteiso-C15:0 CoA Anteisopentadecanoyl-CoA + AMP + Diphosphate in the cytosol. fatty-acid--CoA ligase (ANTEISO15), encoded by Glutamicibacter_sp._S1_bc1__testmultiplegenomes.RAST.CDS.2438 or Glutamicibacter_sp._S1_bc1__testmultiplegenomes.RAST.CDS.661 or Glutamicibacter_sp._S1_bc1__testmultiplegenomes.RAST.CDS.1317 or Glutamicibacter_sp._S1_bc1__testmultiplegenomes.RAST.CDS.3294 or Glutamicibacter_sp._S1_bc1__testmultiplegenomes.RAST.CDS.2394 or Glutamicibacter_sp._S1_bc1__testmultiplegenomes.RAST.CDS.1823 or Glutamicibacter_sp._S1_bc1__testmultiplegenomes.RAST.CDS.2762 or Glutamicibacter_sp._S1_bc1__testmultiplegenomes.RAST.CDS.1393.
- ATP + CoA + Fatty acid (Anteiso-C17:0) ⇌ fa12coa,Anteiso-C17:0 CoA Anteisoheptadecanoyl-CoA + AMP + Diphosphate in the cytosol. fatty-acid--CoA ligase (ANTEISO17), encoded by Glutamicibacter_sp._S1_bc1__testmultiplegenomes.RAST.CDS.1823 or Glutamicibacter_sp._S1_bc1__testmultiplegenomes.RAST.CDS.2394 or Glutamicibacter_sp._S1_bc1__testmultiplegenomes.RAST.CDS.1393 or Glutamicibacter_sp._S1_bc1__testmultiplegenomes.RAST.CDS.2762 or Glutamicibacter_sp._S1_bc1__testmultiplegenomes.RAST.CDS.2438 or Glutamicibacter_sp._S1_bc1__testmultiplegenomes.RAST.CDS.3294 or Glutamicibacter_sp._S1_bc1__testmultiplegenomes.RAST.CDS.661 or Glutamicibacter_sp._S1_bc1__testmultiplegenomes.RAST.CDS.1317.
- ATP + CoA + Fatty acid (Iso-C14:0) ⇌ AMP + fa1coa,Iso-C14:0 CoA Isotetradecanoyl-CoA + Diphosphate in the cytosol. fatty-acid--CoA ligase (ISO14), encoded by Glutamicibacter_sp._S1_bc1__testmultiplegenomes.RAST.CDS.1823 or Glutamicibacter_sp._S1_bc1__testmultiplegenomes.RAST.CDS.2394 or Glutamicibacter_sp._S1_bc1__testmultiplegenomes.RAST.CDS.1393 or Glutamicibacter_sp._S1_bc1__testmultiplegenomes.RAST.CDS.2762 or Glutamicibacter_sp._S1_bc1__testmultiplegenomes.RAST.CDS.2438 or Glutamicibacter_sp._S1_bc1__testmultiplegenomes.RAST.CDS.3294 or Glutamicibacter_sp._S1_bc1__testmultiplegenomes.RAST.CDS.1317 or Glutamicibacter_sp._S1_bc1__testmultiplegenomes.RAST.CDS.661.
- ATP + CoA + Fatty acid (Iso-C15:0) ⇌ AMP + fa3coa,Iso-C15:0 CoA Isopentadecanoyl-CoA + Diphosphate in the cytosol. fatty-acid--CoA ligase (ISO15), encoded by Glutamicibacter_sp._S1_bc1__testmultiplegenomes.RAST.CDS.2438 or Glutamicibacter_sp._S1_bc1__testmultiplegenomes.RAST.CDS.661 or Glutamicibacter_sp._S1_bc1__testmultiplegenomes.RAST.CDS.1317 or Glutamicibacter_sp._S1_bc1__testmultiplegenomes.RAST.CDS.3294 or Glutamicibacter_sp._S1_bc1__testmultiplegenomes.RAST.CDS.2394 or Glutamicibacter_sp._S1_bc1__testmultiplegenomes.RAST.CDS.1823 or Glutamicibacter_sp._S1_bc1__testmultiplegenomes.RAST.CDS.2762 or Glutamicibacter_sp._S1_bc1__testmultiplegenomes.RAST.CDS.1393.
- ATP + CoA + Fatty acid (iso-C16:0) ⇌ AMP + fa6coa,Iso-C16:0 CoA Isohexadecanoyl-CoA + Diphosphate in the cytosol. fatty-acid--CoA ligase (ISO16), encoded by Glutamicibacter_sp._S1_bc1__testmultiplegenomes.RAST.CDS.3294 or Glutamicibacter_sp._S1_bc1__testmultiplegenomes.RAST.CDS.661 or Glutamicibacter_sp._S1_bc1__testmultiplegenomes.RAST.CDS.1317 or Glutamicibacter_sp._S1_bc1__testmultiplegenomes.RAST.CDS.2438 or Glutamicibacter_sp._S1_bc1__testmultiplegenomes.RAST.CDS.1393 or Glutamicibacter_sp._S1_bc1__testmultiplegenomes.RAST.CDS.2762 or Glutamicibacter_sp._S1_bc1__testmultiplegenomes.RAST.CDS.1823 or Glutamicibacter_sp._S1_bc1__testmultiplegenomes.RAST.CDS.2394.
- ATP + CoA + Fatty acid (Iso-C17:0) ⇌ AMP + fa11coa, Iso-C17:0 CoA Isoheptadecanoyl-CoA + Diphosphate in the cytosol. fatty-acid--CoA ligase (ISO17), encoded by Glutamicibacter_sp._S1_bc1__testmultiplegenomes.RAST.CDS.3294 or Glutamicibacter_sp._S1_bc1__testmultiplegenomes.RAST.CDS.1317 or Glutamicibacter_sp._S1_bc1__testmultiplegenomes.RAST.CDS.661 or Glutamicibacter_sp._S1_bc1__testmultiplegenomes.RAST.CDS.2438 or Glutamicibacter_sp._S1_bc1__testmultiplegenomes.RAST.CDS.1393 or Glutamicibacter_sp._S1_bc1__testmultiplegenomes.RAST.CDS.2762 or Glutamicibacter_sp._S1_bc1__testmultiplegenomes.RAST.CDS.1823 or Glutamicibacter_sp._S1_bc1__testmultiplegenomes.RAST.CDS.2394.
- Acetoacetyl-CoA + H+ + NADH ⇌ (S)-3-hydroxybutanoyl-CoA(4-) + NAD+ in the cytosol. 3-hydroxyacyl-CoA dehydrogenase (acetoacetyl-CoA) (EC 1.1.1.35), encoded by (Glutamicibacter_sp._S1_bc1__testmultiplegenomes.RAST.CDS.883 or Glutamicibacter_sp._S1_bc1__testmultiplegenomes.RAST.CDS.443 or Glutamicibacter_sp._S1_bc1__testmultiplegenomes.RAST.CDS.2585 or Glutamicibacter_sp._S1_bc1__testmultiplegenomes.RAST.CDS.1502 or Glutamicibacter_sp._S1_bc1__testmultiplegenomes.RAST.CDS.232) or (Glutamicibacter_sp._S1_bc1__testmultiplegenomes.RAST.CDS.884 or Glutamicibacter_sp._S1_bc1__testmultiplegenomes.RAST.CDS.443).
- 3-Oxohexanoyl-CoA + H+ + NADH ⇌ (S)-3-Hydroxyhexanoyl-CoA + NAD+ in the cytosol. 3-hydroxyacyl-CoA dehydrogenase (3-oxohexanoyl-CoA) (EC 1.1.1.211, 1.1.1.35), encoded by Glutamicibacter_sp._S1_bc1__testmultiplegenomes.RAST.CDS.232 or Glutamicibacter_sp._S1_bc1__testmultiplegenomes.RAST.CDS.2585 or Glutamicibacter_sp._S1_bc1__testmultiplegenomes.RAST.CDS.443 or Glutamicibacter_sp._S1_bc1__testmultiplegenomes.RAST.CDS.883 or Glutamicibacter_sp._S1_bc1__testmultiplegenomes.RAST.CDS.1502.
- (3S)-3-Hydroxyadipyl-CoA + NAD+ → H+ + NADH + 3-Oxoadipyl-CoA in the cytosol. 3-hydroxyadipyl-CoA dehydrogenase (NADH) (EC 1.1.1.157, 1.1.1.35), encoded by Glutamicibacter_sp._S1_bc1__testmultiplegenomes.RAST.CDS.232 or Glutamicibacter_sp._S1_bc1__testmultiplegenomes.RAST.CDS.443 or Glutamicibacter_sp._S1_bc1__testmultiplegenomes.RAST.CDS.883 or Glutamicibacter_sp._S1_bc1__testmultiplegenomes.RAST.CDS.2585 or Glutamicibacter_sp._S1_bc1__testmultiplegenomes.RAST.CDS.1502.
- Acetyl-ACP + H+ + Malonyl-[acyl-carrier protein] → acyl carrier protein + Acetoacetyl-ACP + CO2 in the cytosol. beta-ketoacyl-ACP synthase (EC 2.3.1.-, 2.3.1.179, 2.3.1.180), encoded by Glutamicibacter_sp._S1_bc1__testmultiplegenomes.RAST.CDS.3664.
- Acetoacetyl-ACP + H+ + NADPH ⇌ (3R)-3-Hydroxyacyl-[acyl-carrier protein] + NADP+ in the cytosol. 3-oxoacyl-[acyl-carrier-protein] reductase (n-C4:0) (EC 1.1.1.100), encoded by Glutamicibacter_sp._S1_bc1__testmultiplegenomes.RAST.CDS.3727.

Subsystem: Fatty acid synthesis